Gut microbiome atlas model msp_0169: Reactions with no subsystem (part 3 of 3)
Organism: Roseburia sp. CAG:197 (metagenomic species pangenome msp_0169)
502 reactions.

reaction | equation | compartment | EC | gene rule | PMID
rxn06752 | H2O + GM2 → Neu5Ac + GA2 | cytosol | 3.2.1.18 | - | -
Cyanoglycoside glucohydrolase | H2O + Cyanoglycoside → D-Glucose + Cyanohydrin | cytosol | 3.2.1.21 | - | -
rxn06889 | cis-3-Chloro-2-propene-1-ol → 2 H+ + cis-3-Chloroallyl aldehyde | cytosol | 1.1.1.1 | - | -
Formyl-L-methionyl peptide amidohydrolase | H2O + Formyl-L-methionyl peptide ⇌ Formate + H+ + Methionyl peptide | cytosol | 3.5.1.88 | - | -
rubredoxin:superoxide oxidoreductase | 2 H+ + O2- + Reduced rubredoxin ⇌ H2O2 + Oxidized rubredoxin | cytosol | 1.15.1.2 | - | -
rxn07056 | H2O + Amide → NH3 + Carboxylic acid | cytosol | 3.5.1.1, 3.5.1.2, 3.5.1.3, 3.5.1.4, 3.5.1.5, 3.5.1.6, 3.5.1.12, 3.5.1.19, 3.5.1.20, 3.5.1.29, 3.5.1.30, 3.5.1.35, 3.5.1.38, 3.5.1.42, 3.5.1.43, 3.5.1.44 | - | -
rxn07059 | NH3 + Amide → H2O + H+ + Amidines | cytosol | 3.5.3.5, 3.5.3.6, 3.5.3.9, 3.5.3.12, 3.5.3.13 | - | -
n-alkanal:NAD+ 2-oxidoreductase | NAD + n-Alkanal ⇌ NADH + H+ + Alk-2-enal | cytosol | 1.3.1.74 | - | -
n-alkanal:NADP+ 2-oxidoreductase | NADP + n-Alkanal ⇌ NADPH + H+ + Alk-2-enal | cytosol | 1.3.1.74 | - | -
NADH:quinone oxidoreductase | NADH + H+ + Chinone → NAD + Quinol | cytosol | 1.6.5.2 | - | -
rxn07846 | 2 GTP ⇌ 2 PPi + cdiGMP | cytosol | 4.6.1.- | - | -
3-oxoacyl-[acyl-carrier-protein] reductase (n-C12:1) | NADPH + H+ + 3-oxo-cis-dodec-5-enoyl-[acyl-carrier protein] → NADP + (R)-3-hydroxy-cis-dodec-5-enoyl-[acyl-carrier protein] | cytosol | 1.1.1.100 | - | -
3-oxoacyl-[acyl-carrier-protein] reductase (n-C14:1) | NADPH + H+ + 3-oxo-cis-myristol-7-eoyl-[acyl-carrier protein] → NADP + (R)-3-hydroxy-cis-myristol-7-eoyl-[acyl-carrier protein] | cytosol | 1.1.1.100 | - | -
3-oxoacyl-[acyl-carrier-protein] reductase (n-C16:1) | NADPH + H+ + 3-oxo-cis-palm-9-eoyl-[acyl-carrier protein] → NADP + (R)-3-hydroxy-cis-palm-9-eoyl-[acyl-carrier protein] | cytosol | 1.1.1.100 | - | -
3-oxoacyl-[acyl-carrier-protein] reductase (n-C18:0) | NADPH + H+ + 3-Oxooctadecanoyl-[acyl-carrier protein] → NADP + R-3-Hydroxyoctadecanoyl-acyl-carrierprotein- | cytosol | 1.1.1.100 | - | -
3-oxoacyl-[acyl-carrier-protein] reductase (n-C18:1) | NADPH + H+ + 3-oxo-cis-vacc-11-enoyl-[acyl-carrier protein] → NADP + (R)-3-hydroxy-cis-vacc-11-enoyl-[acyl-carrier protein] | cytosol | 1.1.1.100 | - | -
3-oxoacyl-[acyl-carrier-protein] reductase (n-C4:0) | NADPH + H+ + Acetoacetyl-ACP → NADP + (R)-3-Hydroxyacyl-[acyl-carrier protein] | cytosol | 1.1.1.100 | - | -
Biotin synthase | S-Adenosyl-L-methionine + S + Dethiobiotin → L-Methionine + H+ + BIOT + 5'-Deoxyadenosine | cytosol | 2.8.1.6 | - | -
enoyl-[acyl-carrier-protein] reductase (NADH) (n-C12:1) | NADH + H+ + trans-3-cis-5-dodecenoyl-[acyl-carrier protein] → NAD + cis-dodec-5-enoyl-[acyl-carrier protein] | cytosol | 1.3.1.9 | - | -
enoyl-[acyl-carrier-protein] reductase (NADH) (n-C14:1) | NADH + H+ + trans-3-cis-7-myristoleoyl-[acyl-carrier protein] → NAD + Tetradecenoyl-ACP | cytosol | 1.3.1.9 | - | -
enoyl-[acyl-carrier-protein] reductase (NADH) (n-C16:1) | NADH + H+ + trans-3-cis-9-palmitoleoyl-[acyl-carrier protein] → NAD + Hexadecenoyl-ACP | cytosol | 1.3.1.9 | - | -
enoyl-[acyl-carrier-protein] reductase (NADH) (n-C18:0) | NADH + H+ + trans-octadec-2-enoyl-[acyl-carrier protein] → NAD + Octadecanoyl-ACP | cytosol | 1.3.1.9 | - | -
enoyl-[acyl-carrier-protein] reductase (NADH) (n-C18:1) | NADH + H+ + trans-3-cis-11-vacceoyl-[acyl-carrier protein] → NAD + Octadecenoyl-ACP | cytosol | 1.3.1.9 | - | -
fatty-acid-CoA ligase (decanoate transport via vectoral Co-A coupling) | ATP + CoA + H+ + Decanoate → PPi + AMP + Decanoyl-CoA | cytosol | 6.2.1.3 | - | -
fatty-acid-CoA ligase (hexanoate transport via vectoral Co-A coupling) | ATP + CoA + H+ + Hexanoate → PPi + AMP + Hexanoyl-CoA | cytosol | 6.2.1.3 | - | -
fatty-acid-CoA ligase (octanoate transport via vectoral Co-A coupling) | ATP + CoA + H+ + octanoate → PPi + AMP + Octanoyl-CoA | cytosol | 6.2.1.3 | - | -
Glycerophosphodiester phosphodiesterase (Glycerophosphoserine) | H2O + Glycerophosphoserine → L-Serine + Glycerol-3-phosphate | cytosol | 3.1.4.46 | - | -
Phosphatidylserine syntase (Ecoli) | L-Serine + CDP-diacylglycerol → CMP + phosphatidylserine (Ecoli) | cytosol | 2.7.8.8 | - | -
Phosphatidylserine decarboxylase (Ecoli) | H+ + phosphatidylserine (Ecoli) → CO2 + Phosphatidylethanolamine (Ecoli) | cytosol | 4.1.1.65 | - | -
heptosyltransferase IV (LPS core synthesis) | ADP-L-glycero-D-manno-heptose + glucosyl-glucosyl-galactosyl-glucosyl-inner core oligosaccharide lipid A ⇌ ADP + core oligosaccharide lipid A | cytosol | 2.4.1.56 | - | -
L-Lactate dehydrogenase (ubiquinone) | L-Lactate + Ubiquinone-8 → Pyruvate + Ubiquinol-8 | cytosol | 1.1.2.3 | - | -
L-Lactate dehydrogenase (menaquinone) | L-Lactate + Menaquinone 8 → Pyruvate + Menaquinol 8 | cytosol | 1.1.2.3 | - | -
Lysophospholipase L1 (2-acylglycerophosphoethanolamine, n-C12:0) (periplasm) | H2O + 1-Acyl-sn-glycero-3-phosphoethanolamine dodecanoyl → H+ + Glycerophosphoethanolamine + ddca | cytosol | 3.1.1.5 | - | -
Lysophospholipase L1 (2-acylglycerophosphoethanolamine, n-C14:0) (periplasm) | H2O + 1-Acyl-sn-glycero-3-phosphoethanolamine tetradecanoyl → H+ + Glycerophosphoethanolamine + Myristic acid | cytosol | 3.1.1.5 | - | -
Lysophospholipase L1 (2-acylglycerophosphoethanolamine, n-C14:1) (periplasm) | H2O + 1-Acyl-sn-glycero-3-phosphoethanolamine tetradec-7-enoyl → H+ + Glycerophosphoethanolamine + tetradecenoate | cytosol | 3.1.1.5 | - | -
Lysophospholipase L1 (2-acylglycerophosphoethanolamine, n-C16:0) (periplasm) | H2O + 1-Acyl-sn-glycero-3-phosphoethanolamine hexadecanoyl → H+ + Palmitate + Glycerophosphoethanolamine | cytosol | 3.1.1.5 | - | -
Lysophospholipase L1 (2-acylglycerophosphoethanolamine, n-C16:1) (periplasm) | H2O + 1-Acyl-sn-glycero-3-phosphoethanolamine hexadec-9-enoyl → H+ + Glycerophosphoethanolamine + hexadecenoate | cytosol | 3.1.1.5 | - | -
Lysophospholipase L1 (2-acylglycerophosphoethanolamine, n-C18:0) (periplasm) | H2O + H+ + L-2-Lysophosphatidylethanolamine → Glycerophosphoethanolamine + ocdca | cytosol | 3.1.1.5 | - | -
Lysophospholipase L1 (2-acylglycerophosphoethanolamine, n-C18:1) (periplasm) | H2O + L-2-Lysophosphatidylethanolamine → H+ + Glycerophosphoethanolamine + octadecenoate | cytosol | 3.1.1.5 | - | -
Lysophospholipase L1 (2-acylglycerophosphoglycerol, n-C12:0) (periplasm) | H2O + 1-Acyl-sn-glycero-3-phosphoglycerol dodecanoyl → H+ + ddca + Glycerophosphoglycerol | cytosol | 3.1.1.5 | - | -
Glycerophosphodiester phosphodiesterase (Glycerophosphoglycerol) | H2O + Glycerophosphoglycerol → Glycerol-3-phosphate + Glycerol | cytosol | 3.1.4.46 | - | -
Lysophospholipase L1 (2-acylglycerophosphoglycerol, n-C14:0) (periplasm) | H2O + 1-Acyl-sn-glycero-3-phosphoglycerol tetradecanoyl → H+ + Glycerophosphoglycerol + Myristic acid | cytosol | 3.1.1.5 | - | -
Lysophospholipase L1 (2-acylglycerophosphoglycerol, n-C14:1) (periplasm) | H2O + 1-Acyl-sn-glycero-3-phosphoglycerol tetradec-7-enoyl → H+ + Glycerophosphoglycerol + tetradecenoate | cytosol | 3.1.1.5 | - | -
Lysophospholipase L1 (2-acylglycerophosphoglycerol, n-C16:0) (periplasm) | H2O + 1-Acyl-sn-glycero-3-phosphoglycerol hexadecanoyl → H+ + Palmitate + Glycerophosphoglycerol | cytosol | 3.1.1.5 | - | -
Lysophospholipase L1 (2-acylglycerophosphoglycerol, n-C16:1) (periplasm) | H2O + 1-Acyl-sn-glycero-3-phosphoglycerol hexadec-9-enoyl → H+ + Glycerophosphoglycerol + hexadecenoate | cytosol | 3.1.1.5 | - | -
Lysophospholipase L1 (2-acylglycerophosphoglycerol, n-C18:0) (periplasm) | H2O + 1-Acyl-sn-glycero-3-phosphoglycerol octadecanoyl → H+ + ocdca + Glycerophosphoglycerol | cytosol | 3.1.1.5 | - | -
Lysophospholipase L1 (2-acylglycerophosphoglycerol, n-C18:1) (periplasm) | H2O + 1-Acyl-sn-glycero-3-phosphoglycerol octadec-11-enoyl → H+ + Glycerophosphoglycerol + octadecenoate | cytosol | 3.1.1.5 | - | -
Lysophospholipase L2 (2-acylglycerophosphotidate, n-C12:0) | H2O + 2-dodecanoyl-sn-glycerol 3-phosphate → H+ + Glycerol-3-phosphate + ddca | cytosol | 3.1.1.5 | - | -
Lysophospholipase L2 (2-acylglycerophosphotidate, n-C14:0) | H2O + 2-tetradecanoyl-sn-glycerol 3-phosphate → H+ + Glycerol-3-phosphate + Myristic acid | cytosol | 3.1.1.5 | - | -
Lysophospholipase L2 (2-acylglycerophosphotidate, n-C14:1) | H2O + 2-tetradec-7-enoyl-sn-glycerol 3-phosphate → H+ + Glycerol-3-phosphate + tetradecenoate | cytosol | 3.1.1.5 | - | -
Lysophospholipase L2 (2-acylglycerophosphotidate, n-C16:0) | H2O + 2-hexadecanoyl-sn-glycerol 3-phosphate → H+ + Glycerol-3-phosphate + Palmitate | cytosol | 3.1.1.5 | - | -
Lysophospholipase L2 (2-acylglycerophosphotidate, n-C16:1) | H2O + 2-hexadec-9-enoyl-sn-glycerol 3-phosphate → H+ + Glycerol-3-phosphate + hexadecenoate | cytosol | 3.1.1.5 | - | -
Lysophospholipase L2 (2-acylglycerophosphotidate, n-C18:0) | H2O + 2-octadecanoyl-sn-glycerol 3-phosphate → H+ + Glycerol-3-phosphate + ocdca | cytosol | 3.1.1.5 | - | -
Lysophospholipase L2 (2-acylglycerophosphotidate, n-C18:1) | H2O + 2-octadec-11-enoyl-sn-glycerol 3-phosphate → H+ + Glycerol-3-phosphate + octadecenoate | cytosol | 3.1.1.5 | - | -
Lysophospholipase L2 (2-acylglycerophosphoethanolamine, n-C12:0) | H2O + 2-Acyl-sn-glycero-3-phosphoethanolamine dodecanoyl → H+ + Glycerophosphoethanolamine + ddca | cytosol | 3.1.1.5 | - | -
Lysophospholipase L2 (2-acylglycerophosphoethanolamine, n-C14:0) | H2O + 2-Acyl-sn-glycero-3-phosphoethanolamine tetradecanoyl → H+ + Glycerophosphoethanolamine + Myristic acid | cytosol | 3.1.1.5 | - | -
Lysophospholipase L2 (2-acylglycerophosphoethanolamine, n-C14:1) | H2O + 2-Acyl-sn-glycero-3-phosphoethanolamine tetradec-7-enoyl → H+ + Glycerophosphoethanolamine + tetradecenoate | cytosol | 3.1.1.5 | - | -
Lysophospholipase L2 (2-acylglycerophosphoethanolamine, n-C16:0) | H2O + 2-Acyl-sn-glycero-3-phosphoethanolamine (n-C16:0) → H+ + Palmitate + Glycerophosphoethanolamine | cytosol | 3.1.1.5 | - | -
Lysophospholipase L2 (2-acylglycerophosphoethanolamine, n-C16:1) | H2O + 2-Acyl-sn-glycero-3-phosphoethanolamine hexadec-9-enoyl → H+ + Glycerophosphoethanolamine + hexadecenoate | cytosol | 3.1.1.5 | - | -
Lysophospholipase L2 (2-acylglycerophosphoethanolamine, n-C18:0) | H2O + 2-Acyl-sn-glycero-3-phosphoethanolamine (n-C18:0) → H+ + Glycerophosphoethanolamine + ocdca | cytosol | 3.1.1.5 | - | -
Lysophospholipase L2 (2-acylglycerophosphoethanolamine, n-C18:1) | H2O + 2-Acyl-sn-glycero-3-phosphoethanolamine octadec-11-enoyl → H+ + Glycerophosphoethanolamine + octadecenoate | cytosol | 3.1.1.5 | - | -
Lysophospholipase L2 (2-acylglycerophosphoglycerol, n-C12:0) | H2O + 2-Acyl-sn-glycero-3-phosphoglycerol dodecanoyl → H+ + ddca + Glycerophosphoglycerol | cytosol | 3.1.1.5 | - | -
Lysophospholipase L2 (2-acylglycerophosphoglycerol, n-C14:0) | H2O + 2-Acyl-sn-glycero-3-phosphoglycerol tetradecanoyl → H+ + Glycerophosphoglycerol + Myristic acid | cytosol | 3.1.1.5 | - | -
Lysophospholipase L2 (2-acylglycerophosphoglycerol, n-C14:1) | H2O + 2-Acyl-sn-glycero-3-phosphoglycerol tetradec-7-enoyl → H+ + Glycerophosphoglycerol + tetradecenoate | cytosol | 3.1.1.5 | - | -
Lysophospholipase L2 (2-acylglycerophosphoglycerol, n-C16:0) | H2O + 2-Acyl-sn-glycero-3-phosphoglycerol hexadecanoyl → H+ + Palmitate + Glycerophosphoglycerol | cytosol | 3.1.1.5 | - | -
Lysophospholipase L2 (2-acylglycerophosphoglycerol, n-C16:1) | H2O + 2-Acyl-sn-glycero-3-phosphoglycerol hexadec-9-enoyl → H+ + Glycerophosphoglycerol + hexadecenoate | cytosol | 3.1.1.5 | - | -
Lysophospholipase L2 (2-acylglycerophosphoglycerol, n-C18:0) | H2O + 2-Acyl-sn-glycero-3-phosphoglycerol octadecanoyl → H+ + ocdca + Glycerophosphoglycerol | cytosol | 3.1.1.5 | - | -
Lysophospholipase L2 (2-acylglycerophosphoglycerol, n-C18:1) | H2O + 2-Acyl-sn-glycero-3-phosphoglycerol octadec-11-enoyl → H+ + Glycerophosphoglycerol + octadecenoate | cytosol | 3.1.1.5 | - | -
Lysyl-tRNA synthetase | ATP + L-Lysine + H+ + tRNA(Lys) → PPi + AMP + L-Lysine-tRNA (Lys) | cytosol | 6.1.1.6 | - | -
murein L,D-carboxypeptidase (murein5px4p) (periplasm) | H2O + two disacharide linked murein units, pentapeptide crosslinked tetrapeptide (A2pm->D-ala) (middle of chain) ⇌ Ala-Ala + two disacharide linked murein units, tripeptide crosslinked tetrapeptide (A2pm->D-ala) (middle of chain) | cytosol | 3.4.17.13 | - | -
murein L,D-carboxypeptidase (murein5p5p) (periplasm) | H2O + two linked disacharide pentapeptide murein units (uncrosslinked, middle of chain) ⇌ Ala-Ala + two linked disacharide pentapeptide and tripeptide murein units (uncrosslinked, middle of chain) | cytosol | 3.4.17.13 | - | -
murein L,D-carboxypeptidase (murein5px3p) (periplasm) | H2O + two disacharide linked murein units, pentapeptide corsslinked tripeptide (A2pm->A2pm) (middle of chain) ⇌ Ala-Ala + two disacharide linked murein units, tripeptide crosslinked tripeptide (A2pm->A2pm) (middle of chain) | cytosol | 3.4.17.13 | - | -
5'-nucleotidase (dIMP) | H2O + dIMP → Phosphate + H+ + Deoxyinosine | cytosol | 3.1.3.5 | - | -
Nucleoside triphosphate tripolyhydrolase | H2O + GTP → H+ + Guanosine + Triphosphate | cytosol | 3.1.5.1 | - | -
phosphoadenylyl-sulfate reductase (glutaredoxin) | 3-phosphoadenylylsulfate + glutaredoxin (reduced) → Adenosine 3-5-bisphosphate + Sulfite + glutaredoxin (oxidized) | cytosol | 1.8.4.8 | - | -
Adenosine 3',5'-bisphosphate 3'(2')-phosphohydrolase | H2O + Adenosine 3-5-bisphosphate → Phosphate + AMP + H+ | cytosol | 3.1.3.7 | - | -
polyphosphate kinase | ATP + Phosphate + H+ ⇌ ADP + PPi | cytosol | 2.7.4.1 | - | -
Sulfate adenyltransferase | H2O + ATP + GTP + Sulfate → Phosphate + PPi + GDP + APS | cytosol | 2.7.7.4 | - | -
UDP-N-acetyl-D-glucosamine pyrophosphohydrolase (periplasm) | H2O + UDP-N-acetylglucosamine → UMP + N-Acetyl-D-glucosamine1-phosphate | cytosol | 3.6.1.45 | - | -
N-acetyl-D-glucosamine 1-phosphatase (periplasm) | H2O + N-Acetyl-D-glucosamine1-phosphate → Phosphate + H+ + N-Acetyl-D-glucosamine | cytosol | 3.1.3.10 | - | -
UDPgalactose pyrophosphohydrolase | H2O + UDP-galactose → UMP + D-Galactose 1-phosphate | cytosol | 3.6.1.45 | - | -
D-galactose 1-phosphatase | H2O + D-Galactose 1-phosphate → Phosphate + H+ + Galactose | cytosol | 3.1.3.10 | - | -
UDP-D-glucuronate pyrophosphohydrolase (periplasm) | H2O + UDPglucuronate → UMP + D-Glucuronate 1-phosphate | cytosol | 3.6.1.45 | - | -
L-sorbitol dehydrogenase (L-sorbose-producing) | NADH + H+ + L-Sorbose → NAD + D-Gulitol | cytosol | 1.1.1.14 | - | -
1,4-alpha-glucan branching enzyme | Amylose ⇌ Glycogen | cytosol | 2.4.1.18 | - | -
cpd00155 phosphorylase | Phosphate + H+ + Glycogen ⇌ Glucose-1-phosphate + glycogen(n-1) | cytosol | 2.4.1.1 | - | -
glycogen phosphorylase | Phosphate + H+ + branching glycogen ⇌ Glucose-1-phosphate + glycogen(n-1)branch | cytosol | 2.4.1.1 | - | -
glycogen synthase (ADPGlc) | ADPglucose + glycogen(n-1) ⇌ ADP + Glycogen | cytosol | 2.4.1.21 | - | -
1,4-alpha-glucan branching enzyme (glycogen -> bglycogen) | Glycogen ⇌ branching glycogen | cytosol | 2.4.1.18 | - | -
glycogen synthase (UDPGlc) | UDP-glucose + glycogen(n-1) ⇌ UDP + Glycogen | cytosol | 2.4.1.11 | - | -
methyisocitrate lyase, mitochondrial | 2-Methylcitrate → Pyruvate + Succinate | cytosol | 4.1.3.30 | - | -
glutamate-5-semialdehyde dehydrogenase | NADH + L-Glutamyl 5-phosphate ⇌ NAD + Phosphate + L-Glutamate5-semialdehyde | cytosol | 1.2.1.41 | - | -
fatty-acid--CoA ligase (n-C26:0), peroxisomal | ATP + CoA + H+ + hexacosanoate → PPi + AMP + Hexacosanoyl-CoA | cytosol | 6.2.1.3 | - | -
fatty-acid--CoA ligase (n-C24:0), peroxisomal | ATP + CoA + H+ + tetracosanoate → PPi + AMP + Lignoceroyl-CoA | cytosol | 6.2.1.3 | - | -
fatty-acid--CoA ligase (octadecynoate) | ATP + CoA + H+ + octadecynoate → PPi + AMP + Octadecynoyl-CoA | cytosol | 6.2.1.3 | - | -
3-hydroxyacyl-CoA dehydratase (3-hydroxyhexacosyl-CoA), peroxisomal | H2O + trans-Hexacos-2-enoyl-CoA ⇌ (S)-3-Hydroxyhexacosyl-CoA | cytosol | 4.2.1.17 | - | -
NADH dehydrogenase, mitochondrial | NADH + H+ + Ubiquinone-6 → NAD + Ubiquinol-6 | cytosol | 1.6.99.3 | - | -
biotin synthase | S + Dethiobiotin → 2 H+ + BIOT | cytosol | 2.8.1.6 | - | -
3',5'-cyclic-nucleotide phosphodiesterase | H2O + 3',5'-Cyclic CMP → CMP | cytosol | 3.1.4.17 | - | -
3',5'-cyclic-nucleotide phosphodiesterase | H2O + 3',5'-Cyclic IMP → IMP | cytosol | 3.1.4.17 | - | -
4-amino-5-hydroxymethyl-2-methylpyrimidine synthetase | AIR → Phosphate + Glycolaldehyde + Toxopyrimidine | cytosol | - | - | -
cytosine 5-methyltransferase | S-Adenosyl-L-methionine + Cytosine → S-Adenosyl-homocysteine + H+ + 5-Methylcytosine | cytosol | 2.1.1.37 | - | -
dihydroxy-acid dehydratase (2,3-dihydroxy-3-methylpentanoate) | 2,3-Dihydroxy-3-methylvalerate → H2O + (R)-2-Oxo-3-methylpentanoate | cytosol | 4.2.1.9 | - | -
alpha-amylase | Starch ⇌ Dextrin | cytosol | 3.2.1.1 | - | -
alpha-N-arabinofuranosidase | 2 H2O + Arabinan ⇌ 3 L-Arabinose | cytosol | 3.2.1.55 | - | -
xylan 1,4-beta-xylosidase | H2O + 1,4-beta-D-Xylan ⇌ Xylose | cytosol | 3.2.1.37 | - | -
fatty-acid--CoA ligase (Iso-C16:1) | ATP + CoA + Fatty acid (Iso-C16:1) → PPi + AMP + Iso-C16:1 CoA | cytosol | 6.2.1.3 | - | -
fatty-acid--CoA ligase (anteiso-C17:1) | ATP + CoA + Fatty acid (Anteiso-C17:1) → PPi + AMP + Anteiso-C17:1 CoA | cytosol | 6.2.1.3 | - | -
fatty-acid--CoA ligase (Iso-C17:1) | ATP + CoA + Fatty acid (Iso-C17:1) → PPi + AMP + Iso-C17:1 CoA | cytosol | 6.2.1.3 | - | -
dCMP deaminase (CMP) | H2O + CMP + H+ → NH3 + UMP | cytosol | 3.5.4.12 | - | -
NAD kinase (GTP) | NAD + GTP → NADP + GDP | cytosol | 2.7.1.23 | - | -
NAD kinase (dGTP) | NAD + dGTP → NADP + dGDP | cytosol | 2.7.1.23 | - | -
NAD kinase (dTTP) | NAD + TTP → NADP + dTDP | cytosol | 2.7.1.23 | - | -
cob(I)alamin adenosyltransferase | H2O + ATP + Cbl ⇌ Phosphate + PPi + Calomide | cytosol | 2.5.1.17 | - | -
Phosphatidylglycerol phosphate phosphatase (Ecoli) | H2O + Phosphatidylglycerophosphate → Phosphate + H+ + Phospatidylglycerol (Ecoli) | cytosol | 3.1.3.27 | - | -
CDP-glycerol:poly(glycerophosphate) glycerophosphotransferase | 45 CDPglycerol + N-Acetyl-beta-D-mannosaminyl-1,4-N-acetyl-D- glucosaminyldiphosphoundecaprenol → 45 CMP + Prenol-45n teichoic acid | cytosol | 2.7.8.12 | - | -
Poly(glycerol-phosphate) alpha-glucosyltransferase | 45 UDP-glucose + Prenol-45n teichoic acid → 45 UDP + Prenol-45n teichoic acid-glucose substituted | cytosol | 2.4.1.52 | - | -
isoheptadecanoyl-phosphatidylserine decarboxylase | CO2 + Diisoheptadecanoylphosphatidylethanolamine → 2 H+ + Diisoheptadecanoylphosphatidylserine | cytosol | 4.1.1.65 | - | -
anteisoheptadecanoyl-phosphatidylserine decarboxylase | CO2 + Dianteisoheptadecanoylphosphatidylethanolamine → 2 H+ + Dianteisoheptadecanoylphosphatidylserine | cytosol | 4.1.1.65 | - | -
isotetradecanoyl-phosphatidylserine decarboxylase | CO2 + Diisotetradecanoylphosphatidylethanolamine → 2 H+ + Diisotetradecanoylphosphatidylserine | cytosol | 4.1.1.65 | - | -
isopentadecanoyl-phosphatidylserine decarboxylase | CO2 + Diisopentadecanoylphosphatidylethanolamine → 2 H+ + Diisopentadecanoylphosphatidylserine | cytosol | 4.1.1.65 | - | -
anteisopentadecanoyl-phosphatidylserine decarboxylase | CO2 + Dianteisopentadecanoylphosphatidylethanolamine → 2 H+ + Dianteisopentadecanoylphosphatidylserine | cytosol | 4.1.1.65 | - | -
isohexadecanoyl-phosphatidylserine decarboxylase | CO2 + Diisohexadecanoylphosphatidylethanolamine → 2 H+ + Diisohexadecanoylphosphatidylserine | cytosol | 4.1.1.65 | - | -
palmitoyl-lipoteichoic acid synthesis (n=24), linked, unsubstituted | 24 CDPglycerol + Diglucosyl-1,2 dipalmitoylglycerol → 24 CMP + Palmitoyllipoteichoic acid (n=24), linked, unsubstituted | cytosol | 2.7.8.12 | - | -
palmitoyl-lipoteichoic acid synthesis (n=24), linked, glucose substituted | 24 UDP-glucose + Palmitoyllipoteichoic acid (n=24), linked, unsubstituted → 24 UDP + Palmitoyllipoteichoic acid (n=24), linked, glucose substituted | cytosol | 2.4.1.52 | - | -
myristoyl-lipoteichoic acid synthesis (n=24), linked, unsubstituted | 24 CDPglycerol + Diglucosyl-1,2 dimyristoylglycerol → 24 CMP + Myristoyllipoteichoic acid (n=24), linked, unsubstituted | cytosol | 2.7.8.12 | - | -
myristoyl-lipoteichoic acid synthesis (n=24), linked, glucose substituted | 24 UDP-glucose + Myristoyllipoteichoic acid (n=24), linked, unsubstituted → 24 UDP + Myristoyllipoteichoic acid (n=24), linked, glucose substituted | cytosol | 2.4.1.52 | - | -
stearoyl-lipoteichoic acid synthesis (n=24), linked, unsubstituted | 24 CDPglycerol + Diglucosyl-1,2 distearoylglycerol → 24 CMP + Stearoyllipoteichoic acid (n=24), linked, unsubstituted | cytosol | 2.7.8.12 | - | -
stearoyl-lipoteichoic acid synthesis (n=24), linked, glucose substituted | 24 UDP-glucose + Stearoyllipoteichoic acid (n=24), linked, unsubstituted → 24 UDP + Stearoyllipoteichoic acid (n=24), linked, glucose substituted | cytosol | 2.4.1.52 | - | -
isoheptadecanoyl-lipoteichoic acid synthesis (n=24), linked, unsubstituted | 24 CDPglycerol + Diglucosyl-1,2 diisoheptadecanoylglycerol → 24 CMP + Isoheptadecanoyllipoteichoic acid (n=24), linked, unsubstituted | cytosol | 2.7.8.12 | - | -
isoheptadecanoyl-lipoteichoic acid synthesis (n=24), linked, glucose substituted | 24 UDP-glucose + Isoheptadecanoyllipoteichoic acid (n=24), linked, unsubstituted → 24 UDP + Isoheptadecanoyllipoteichoic acid (n=24), linked, glucose substituted | cytosol | 2.4.1.52 | - | -
anteisoheptadecanoyl-lipoteichoic acid synthesis (n=24), linked, unsubstituted | 24 CDPglycerol + Diglucosyl-1,2 dianteisoheptadecanoylglycerol → 24 CMP + Anteisoheptadecanoyllipoteichoic acid (n=24), linked, unsubstituted | cytosol | 2.7.8.12 | - | -
anteisoheptadecanoyl-lipoteichoic acid synthesis (n=24), linked, glucose substituted | 24 UDP-glucose + Anteisoheptadecanoyllipoteichoic acid (n=24), linked, unsubstituted → 24 UDP + Anteisoheptadecanoyllipoteichoic acid (n=24), linked, glucose substituted | cytosol | 2.4.1.52 | - | -
isotetradecanoyl-lipoteichoic acid synthesis (n=24), linked, unsubstituted | 24 CDPglycerol + Diglucosyl-1,2 diisotetradecanoylglycerol → 24 CMP + Isotetradecanoyllipoteichoic acid (n=24), linked, unsubstituted | cytosol | 2.7.8.12 | - | -
isotetradecanoyl-lipoteichoic acid synthesis (n=24), linked, glucose substituted | 24 UDP-glucose + Isotetradecanoyllipoteichoic acid (n=24), linked, unsubstituted → 24 UDP + Isotetradecanoyllipoteichoic acid (n=24), linked, glucose substituted | cytosol | 2.4.1.52 | - | -
isopentadecanoyl-lipoteichoic acid synthesis (n=24), linked, unsubstituted | 24 CDPglycerol + Diglucosyl-1,2 diisopentadecanoylglycerol → 24 CMP + Isopentadecanoyllipoteichoic acid (n=24), linked, unsubstituted | cytosol | 2.7.8.12 | - | -
isopentadecanoyl-lipoteichoic acid synthesis (n=24), linked, glucose substituted | 24 UDP-glucose + Isopentadecanoyllipoteichoic acid (n=24), linked, unsubstituted → 24 UDP + Isopentadecanoyllipoteichoic acid (n=24), linked, glucose substituted | cytosol | 2.4.1.52 | - | -
anteisopentadecanoyl-lipoteichoic acid synthesis (n=24), linked, unsubstituted | 24 CDPglycerol + Diglucosyl-1,2 dianteisopentadecanoylglycerol → 24 CMP + Anteisopentadecanoyllipoteichoic acid (n=24), linked, unsubstituted | cytosol | 2.7.8.12 | - | -
anteisopentadecanoyl-lipoteichoic acid synthesis (n=24), linked, glucose substituted | 24 UDP-glucose + Anteisopentadecanoyllipoteichoic acid (n=24), linked, unsubstituted → 24 UDP + Anteisopentadecanoyllipoteichoic acid (n=24), linked, glucose substituted | cytosol | 2.4.1.52 | - | -
isohexadecanoyl-lipoteichoic acid synthesis (n=24), linked, unsubstituted | 24 CDPglycerol + Diglucosyl-1,2 diisohexadecanoylglycerol → 24 CMP + Isohexadecanoyllipoteichoic acid (n=24), linked, unsubstituted | cytosol | 2.7.8.12 | - | -
isohexadecanoyl-lipoteichoic acid synthesis (n=24), linked, glucose substituted | 24 UDP-glucose + Isohexadecanoyllipoteichoic acid (n=24), linked, unsubstituted → 24 UDP + Isohexadecanoyllipoteichoic acid (n=24), linked, glucose substituted | cytosol | 2.4.1.52 | - | -
fatty-acid--CoA ligase (Iso-C14:0) | ATP + CoA + H+ + fa1 → PPi + AMP + Iso-C14:0 CoA | cytosol | 6.2.1.3 | - | -
fatty-acid--CoA ligase (anteiso-C15:0) | ATP + CoA + H+ + fa4 → PPi + AMP + Anteiso-C15:0 CoA | cytosol | 6.2.1.3 | - | -
fatty-acid--CoA ligase (Iso-C15:0) | ATP + CoA + H+ + fa3 → PPi + AMP + Iso-C15:0 CoA | cytosol | 6.2.1.3 | - | -
fatty-acid--CoA ligase (Iso-C16:0) | ATP + CoA + H+ + fa6 → PPi + AMP + Iso-C16:0 CoA | cytosol | 6.2.1.3 | - | -
fatty-acid--CoA ligase (anteiso-C17:0) | ATP + CoA + H+ + fa12 → PPi + AMP + Anteiso-C17:0 CoA | cytosol | 6.2.1.3 | - | -
fatty-acid--CoA ligase (Iso-C17:0) | ATP + CoA + H+ + fa11 → PPi + AMP + Iso-C17:0 CoA | cytosol | 6.2.1.3 | - | -
S-Adenosyl-L-methionine:tRNA (uracil-5-)-methyltransferase | S-Adenosyl-L-methionine + tRNA uridine → S-Adenosyl-homocysteine + H+ + tRNA containing thymine | cytosol | 2.1.1.35 | - | -
S-Adenosyl-L-methionine:tRNA (guanine-N1-)-methyltransferase | S-Adenosyl-L-methionine + tRNA guanine → S-Adenosyl-homocysteine + H+ + tRNA containing N1-methylguanine | cytosol | 2.1.1.31 | - | -
S-Adenosyl-L-methionine:tRNA (guanine-N7-)-methyltransferase | S-Adenosyl-L-methionine + tRNA guanine → S-Adenosyl-homocysteine + tRNA containing N7-methylguanine | cytosol | 2.1.1.33 | - | -
S-Adenosyl-L-methionine:tRNA (uracil-5-)-methyltransferase | S-Adenosyl-L-methionine + tRNA UpsiC → S-Adenosyl-homocysteine + H+ + tRNA TpsiC | cytosol | 2.1.1.35 | - | -
ferrochelatase | Fe2+ + Protoporphyrin ⇌ Heme + 2 H+ | cytosol | - | - | -
adenine phosphoribosyltransferase | PPi + AICAR ⇌ PRPP + C04051 | cytosol | 2.4.2.7 | - | -
3-Hydroxybutyryl-CoA-hydratase | H2O + Crotonyl-CoA ⇌ 3-Hydroxybutyryl-CoA | cytosol | - | - | -
3-Hydroxybutyryl-CoA-reductase | NAD + 3-Hydroxybutyryl-CoA ⇌ NADH + H+ + Acetoacetyl-CoA | cytosol | - | - | -
ferredoxin-NADP reductase | NADP + H+ + ferrodoxin (reduced form 4:2) ⇌ NADPH + ferrodoxin (oxidized form 4:2) | cytosol | 1.18.1.2 | - | -
L-Lactate dehydrogenase (menaquinone-7) | L-Lactate + Menaquinone 7 → Pyruvate + mql7 | cytosol | 1.1.2.3 | - | -
L-Lactate dehydrogenase (methylmenaquinone-7) | L-Lactate + methylmenaquinone 7 → Pyruvate + methymenaquinol 7 | cytosol | 1.1.2.3 | - | -
NADH dehydrogenase (methylmenaquinone7 & no proton) | NADH + H+ + methylmenaquinone 7 → NAD + methymenaquinol 7 | cytosol | 1.6.99.3 | - | -
proline oxidase | L-Proline + Ubiquinone-8 → H+ + 1-Pyrroline-5-carboxylate + Ubiquinol-8 | cytosol | 1.5.1.2 | - | -
Spermidine dehydrogenase | 4-Aminobutanal + 1,3-Propanediamine + FADH2 → H2O + FAD + Spermidine | cytosol | - | - | -
Peptidoglycan subunit synthesis | 2 Undecaprenyl-diphospho-N-acetylmuramoyl--N-acetylglucosamine-L-ala-D-glu-meso-2-6-diaminopimeloyl-D-ala-D-ala → 2 H+ + 2 Bactoprenyl diphosphate + two linked disacharide pentapeptide murein units (uncrosslinked, middle of chain) | cytosol | - | - | -
ATP:N-acetyl-D-hexosamine 1-phosphotransferase | ATP + N-Acetyl-D-hexosamine ⇌ ADP + N-Acetyl-alpha-D-hexosamine 1-phosphate | cytosol | 2.7.1.162 | - | -
[enzyme]-S-sulfanylcysteine:tRNA-uridine sulfurtransferase(ATP-hydrolysing) | ATP + tRNA uridine + C15812 ⇌ PPi + AMP + C15811 + tRNA containing s2U | cytosol | 2.8.1.4 | - | -
ATP:[protein]-L-tyrosine O-phosphotransferase (receptor-type) | ATP + Protein tyrosine → ADP + Protein tyrosine phosphate | cytosol | 2.7.10.1, 2.7.10.2, 2.7.12.1, 2.7.12.2 | - | -
Protein-tyrosine-phosphate phosphohydrolase | H2O + Protein tyrosine phosphate → Phosphate + H+ + Protein tyrosine | cytosol | 3.1.3.48 | - | -
Alditol:NAD+ 1-oxidoreductase | NADH + H+ + Aldose → NAD + Alditol | cytosol | 1.1.1.21 | - | -
Alditol:NADP+ 1-oxidoreductase | NADP + Alditol ⇌ NADPH + H+ + Aldose | cytosol | 1.1.1.21 | - | -